One subsystem of lane121s003964_megahit (franciscozorrilla/soil_auxo), a genome-scale metabolic model of an organism or community that the file does not name: 10 reactions and 10 genes.
The model file names no subsystems; reactions are grouped by the subsystem or pathway that their identifiers have in BiGG, VMH, KEGG or MetaCyc, so a group may be only a fragment of its pathway.

1. 2-dehydro-3-deoxy-phosphogluconate aldolase, EC 4.1.2.14, 4.1.2.55
   2-Dehydro-3-deoxy-D-gluconate 6-phosphate => Glyceraldehyde 3-phosphate + Pyruvate  (cytosol)
   Genes: k141_37_flag_0_multi_311_3333_len_968611_862 or k141_77_flag_1_multi_352_9859_len_598219_73
   Rhea 17089, 17090; KEGG R05605; MetaNetX MNXR97897

2. Transaldolase, EC 2.2.1.2
   Glyceraldehyde 3-phosphate + Sedoheptulose 7-phosphate <=> D-Erythrose 4-phosphate + D-Fructose 6-phosphate  (cytosol)
   Genes: k141_77_flag_1_multi_352_9859_len_598219_167
   Rhea 17053, 17054; KEGG R01827; MetaNetX MNXR104715

3. Transketolase, EC 2.2.1.1
   D-Erythrose 4-phosphate + D-Xylulose 5-phosphate <=> D-Fructose 6-phosphate + Glyceraldehyde 3-phosphate  (cytosol)
   Genes: k141_37_flag_0_multi_311_3333_len_968611_822
   Rhea 27626, 27627; KEGG R01830; MetaNetX MNXR104869

4. Transketolase, EC 2.2.1.1
   Alpha-D-Ribose 5-phosphate + D-Xylulose 5-phosphate <=> Glyceraldehyde 3-phosphate + Sedoheptulose 7-phosphate  (cytosol)
   Genes: k141_37_flag_0_multi_311_3333_len_968611_822
   MetaNetX MNXR104868

5. Glucose 6-phosphate dehydrogenase, EC 1.1.1.363, 1.1.1.49
   D-Glucose 6-phosphate + NADP+ <=> 6-phospho-D-glucono-1,5-lactone + H+ + NADPH  (cytosol)
   Genes: k141_73_flag_0_multi_308_3876_len_1381611_752
   Rhea 15841, 15842; KEGG R00835; MetaNetX MNXR99907

6. 6-phosphogluconolactonase, EC 3.1.1.31
   6-phospho-D-glucono-1,5-lactone + H2O => 6-Phospho-D-gluconate + H+  (cytosol)
   Genes: k141_73_flag_0_multi_308_3876_len_1381611_1247
   Rhea 12556, 12557; KEGG R02035; MetaNetX MNXR102539

7. Phosphogluconate dehydrogenase, EC 1.1.1.351, 1.1.1.44
   6-Phospho-D-gluconate + NADP+ => CO2 + NADPH + D-Ribulose 5-phosphate  (cytosol)
   Genes: k141_73_flag_0_multi_308_3876_len_1381611_749
   Rhea 10116, 10117; KEGG R01528; MetaNetX MNXR100389

8. Ribulose 5-phosphate 3-epimerase, EC 5.1.3.1
   D-Ribulose 5-phosphate <=> D-Xylulose 5-phosphate  (cytosol)
   Genes: k141_37_flag_0_multi_311_3333_len_968611_643
   Rhea 13677, 13678; KEGG R01529; MetaNetX MNXR104083

9. Ribose-5-phosphate isomerase, EC 5.3.1.6
   Alpha-D-Ribose 5-phosphate <=> D-Ribulose 5-phosphate  (cytosol)
   Genes: k141_77_flag_1_multi_352_9859_len_598219_181
   MetaNetX MNXR104084

10. Glucose 6 phosphate isomerase, EC 5.1.3.15, 5.3.1.9
   D-Glucose 6-phosphate <=> Beta D glucose 6 phosphate  (cytosol)
   Genes: k141_77_flag_1_multi_352_9859_len_598219_514
   MetaNetX MNXR99909

Genes: k141_37_flag_0_multi_311_3333_len_968611_862, k141_77_flag_1_multi_352_9859_len_598219_73, k141_73_flag_0_multi_308_3876_len_1381611_752, k141_77_flag_1_multi_352_9859_len_598219_514, k141_73_flag_0_multi_308_3876_len_1381611_749, k141_73_flag_0_multi_308_3876_len_1381611_1247, k141_37_flag_0_multi_311_3333_len_968611_643, k141_77_flag_1_multi_352_9859_len_598219_181, k141_77_flag_1_multi_352_9859_len_598219_167, k141_37_flag_0_multi_311_3333_len_968611_822

Subsystem: Pentose phosphate pathway